Glycerophospholipid metabolism in Salmonella enterica subsp enterica serovar Heidelberg str 41573 (part 2 of 2)
Subsystem of AGORA2 Salmonella enterica subsp enterica serovar Heidelberg str 41573, a genome-scale metabolic model of Salmonella enterica subsp enterica serovar Heidelberg str 41573, version 2.01. It holds 203 reactions and 65 genes.

- Glycerol 3-phosphate + H+ + fa1coa,Iso-C14:0 CoA Isotetradecanoyl-CoA => 1-isotetradecanoyl-sn-glycerol 3-phosphate (12-methyl-tridecanoyl, iso-C14) + CoA in the cytosol. isotetradecanoyl-glycerol-3-phosphate O-acyltransferase (EC 2.3.1.15), encoded by (WP_001272784.1 or SEEH1573_RS27930) or (SEEH1573_RS39365 and SEEH1573_RS29745). MetaNetX MNXR28664.
- 1-isotetradecanoyl-sn-glycerol 3-phosphate (12-methyl-tridecanoyl, iso-C14) + fa1coa,Iso-C14:0 CoA Isotetradecanoyl-CoA => CoA + H+ + 1,2-diisotetradecanoyl-sn-glycerol 3-phosphate (12-methyl-tridecanoyl, iso-C14) in the cytosol. isotetradecanoyl-1-acylglycerol-3-phosphate O-acyltransferase (EC 2.3.1.51), encoded by SEEH1573_RS39195. MetaNetX MNXR28673.
- CTP + H+ + 1,2-diisotetradecanoyl-sn-glycerol 3-phosphate (12-methyl-tridecanoyl, iso-C14) => CDP-1,2-diisotetradecanoylglycerol (12-methyl-tridecanoyl, iso-C14) + Diphosphate in the cytosol. isotetradecanoyl-phosphatidate cytidylyltransferase (EC 2.7.7.41), encoded by SEEH1573_RS40855 or WP_000922422.1. MetaNetX MNXR80503.
- CDP-1,2-diisotetradecanoylglycerol (12-methyl-tridecanoyl, iso-C14) + Glycerol 3-phosphate => CMP + H+ + Phosphatidylglycerophosphate (12-methyltridecanoyl, iso-C14) in the cytosol. isotetradecanoyl-CDPdiacylglycerolsn-glycerol-3-phosphate 3-phosphatidyltransferase (EC 2.7.8.5), encoded by WP_001160192.1 or SEEH1573_RS47605. MetaNetX MNXR28718.
- H2O + Phosphatidylglycerophosphate (12-methyltridecanoyl, iso-C14) => Phosphatidylglycerol (12-methyltridecanoyl, iso-C14) + phosphate in the cytosol. isotetradecanoyl-Phosphatidylglycerophosphate phosphohydrolase (EC 3.1.3.27), encoded by (SEEH1573_RS35625 or WP_000154063.1) or (WP_000948651.1 or SEEH1573_RS41580). MetaNetX MNXR28724.
- CDP-1,2-diisotetradecanoylglycerol (12-methyl-tridecanoyl, iso-C14) + L-serine => CMP + H+ + Phosphatidylserine (12-methyl-tridecanoyl, iso-C14) in the cytosol. isotetradecanoyl-CDPdiacylglycerol-serine O-phosphatidyltransferase (EC 2.7.8.8), encoded by SEEH1573_RS45040. MetaNetX MNXR28685.
- H+ + Phosphatidylserine (12-methyl-tridecanoyl, iso-C14) => CO2 + Phosphatidylethanolamine (12-methyl-tridecanoyl, iso-C14) in the cytosol. isotetradecanoyl-phosphatidylserine decarboxylase (EC 4.1.1.65), encoded by SEEH1573_RS48440. MetaNetX MNXR28691.
- Glycerol 3-phosphate + H+ + fa3coa,Iso-C15:0 CoA Isopentadecanoyl-CoA => 1-isopentadecanoyl-sn-glycerol 3-phosphate (13-methyl-tetradecanoyl, iso-C15) + CoA in the cytosol. isopentadecanoyl-glycerol-3-phosphate O-acyltransferase (EC 2.3.1.15), encoded by (SEEH1573_RS27930 or WP_001272784.1) or (SEEH1573_RS29745 and SEEH1573_RS39365). MetaNetX MNXR28665.
- 1-isopentadecanoyl-sn-glycerol 3-phosphate (13-methyl-tetradecanoyl, iso-C15) + fa3coa,Iso-C15:0 CoA Isopentadecanoyl-CoA => CoA + H+ + 1,2-diisopentadecanoyl-sn-glycerol 3-phosphate (13-methyl-tetradecanoyl, iso-C15) in the cytosol. isopentadecanoyl-1-acylglycerol-3-phosphate O-acyltransferase (EC 2.3.1.51), encoded by SEEH1573_RS39195. MetaNetX MNXR28674.
- CTP + H+ + 1,2-diisopentadecanoyl-sn-glycerol 3-phosphate (13-methyl-tetradecanoyl, iso-C15) => CDP-1,2-diisopentadecanoylglycerol (13-methyl-tetradecanoyl, iso-C15) + Diphosphate in the cytosol. isopentadecanoyl-phosphatidate cytidylyltransferase (EC 2.7.7.41), encoded by WP_000922422.1 or SEEH1573_RS40855. MetaNetX MNXR80504.
- CDP-1,2-diisopentadecanoylglycerol (13-methyl-tetradecanoyl, iso-C15) + Glycerol 3-phosphate => CMP + H+ + Phosphatidylglycerophosphate (13-methyltetradecanoyl, iso-C15) in the cytosol. isopentadecanoyl-CDPdiacylglycerolsn-glycerol-3-phosphate 3-phosphatidyltransferase (EC 2.7.8.5), encoded by WP_001160192.1 or SEEH1573_RS47605. MetaNetX MNXR28719.
- H2O + Phosphatidylglycerophosphate (13-methyltetradecanoyl, iso-C15) => Phosphatidylglycerol (13-methyltetradecanoyl, iso-C15) + phosphate in the cytosol. isopentadecanoyl-Phosphatidylglycerophosphate phosphohydrolase (EC 3.1.3.27), encoded by (SEEH1573_RS35625 or WP_000154063.1) or (WP_000948651.1 or SEEH1573_RS41580). MetaNetX MNXR28725.
- CDP-1,2-diisopentadecanoylglycerol (13-methyl-tetradecanoyl, iso-C15) + L-serine => CMP + H+ + Phosphatidylserine (13-methyl-tetradecanoyl, iso-C15) in the cytosol. isopentadecanoyl-CDPdiacylglycerol-serine O-phosphatidyltransferase (EC 2.7.8.8), encoded by SEEH1573_RS45040. MetaNetX MNXR28686.
- H+ + Phosphatidylserine (13-methyl-tetradecanoyl, iso-C15) => CO2 + Phosphatidylethanolamine (13-methyl-tetradecanoyl, iso-C15) in the cytosol. isopentadecanoyl-phosphatidylserine decarboxylase (EC 4.1.1.65), encoded by SEEH1573_RS48440. MetaNetX MNXR28692.
- Glycerol 3-phosphate + H+ + fa6coa,Iso-C16:0 CoA Isohexadecanoyl-CoA => 1-isohexadecanoyl-sn-glycerol 3-phosphate (14-methyl-pentadecanoyl, iso-C16) + CoA in the cytosol. isohexadecanoyl-glycerol-3-phosphate O-acyltransferase (EC 2.3.1.15), encoded by (SEEH1573_RS27930 or WP_001272784.1) or (SEEH1573_RS29745 and SEEH1573_RS39365). MetaNetX MNXR28667.
- 1-isohexadecanoyl-sn-glycerol 3-phosphate (14-methyl-pentadecanoyl, iso-C16) + fa6coa,Iso-C16:0 CoA Isohexadecanoyl-CoA => CoA + H+ + 1,2-diisohexadecanoyl-sn-glycerol 3-phosphate (14-methyl-pentadecanoyl, iso-C16) in the cytosol. isohexadecanoyl-1-acylglycerol-3-phosphate O-acyltransferase (EC 2.3.1.51), encoded by SEEH1573_RS39195. MetaNetX MNXR28676.
- CTP + H+ + 1,2-diisohexadecanoyl-sn-glycerol 3-phosphate (14-methyl-pentadecanoyl, iso-C16) => CDP-1,2-diisohexadecanoylglycerol (14-methyl-pentadecanoyl, iso-C16) + Diphosphate in the cytosol. isohexadecanoyl-phosphatidate cytidylyltransferase (EC 2.7.7.41), encoded by WP_000922422.1 or SEEH1573_RS40855. MetaNetX MNXR80506.
- CDP-1,2-diisohexadecanoylglycerol (14-methyl-pentadecanoyl, iso-C16) + Glycerol 3-phosphate => CMP + H+ + Phosphatidylglycerophosphate (14-methylpentadecanoyl, iso-C16) in the cytosol. isohexadecanoyl-CDPdiacylglycerolsn-glycerol-3-phosphate 3-phosphatidyltransferase (EC 2.7.8.5), encoded by WP_001160192.1 or SEEH1573_RS47605. MetaNetX MNXR28721.
- H2O + Phosphatidylglycerophosphate (14-methylpentadecanoyl, iso-C16) => Phosphatidylglycerol (14-methylpentadecanoyl, iso-C16) + phosphate in the cytosol. isohexadecanoyl-Phosphatidylglycerophosphate phosphohydrolase (EC 3.1.3.27), encoded by (WP_000154063.1 or SEEH1573_RS35625) or (SEEH1573_RS41580 or WP_000948651.1). MetaNetX MNXR28727.
- CDP-1,2-diisohexadecanoylglycerol (14-methyl-pentadecanoyl, iso-C16) + L-serine => CMP + H+ + Phosphatidylserine (14-methyl-pentadecanoyl, iso-C16) in the cytosol. isohexadecanoyl-CDPdiacylglycerol-serine O-phosphatidyltransferase (EC 2.7.8.8), encoded by SEEH1573_RS45040. MetaNetX MNXR28688.
- H+ + Phosphatidylserine (14-methyl-pentadecanoyl, iso-C16) => CO2 + Phosphatidylethanolamine (14-methyl-pentadecanoyl, iso-C16) in the cytosol. isohexadecanoyl-phosphatidylserine decarboxylase (EC 4.1.1.65), encoded by SEEH1573_RS48440. MetaNetX MNXR28694.
- Glycerol 3-phosphate + fa11coa, Iso-C17:0 CoA Isoheptadecanoyl-CoA => 1-isoheptadecanoyl-sn-glycerol 3-phosphate (15-methyl-hexadecanoyl, iso-C17) + CoA in the cytosol. isoheptadecanoyl-glycerol-3-phosphate O-acyltransferase (EC 2.3.1.15), encoded by (SEEH1573_RS27930 or WP_001272784.1) or (SEEH1573_RS29745 and SEEH1573_RS39365). MetaNetX MNXR28662.
- 1-isoheptadecanoyl-sn-glycerol 3-phosphate (15-methyl-hexadecanoyl, iso-C17) + fa11coa, Iso-C17:0 CoA Isoheptadecanoyl-CoA => CoA + 1,2-diisoheptadecanoyl-sn-glycerol 3-phosphate (15-methyl-hexadecanoyl, iso-C17) in the cytosol. isoheptadecanoyl-1-acylglycerol-3-phosphate O-acyltransferase (EC 2.3.1.51), encoded by SEEH1573_RS39195. MetaNetX MNXR28672.
- CTP + H+ + 1,2-diisoheptadecanoyl-sn-glycerol 3-phosphate (15-methyl-hexadecanoyl, iso-C17) => CDP-1,2-diisoheptadecanoylglycerol (15-methyl-hexadecanoyl, iso-C17) + Diphosphate in the cytosol. isoheptadecanoyl-phosphatidate cytidylyltransferase (EC 2.7.7.41), encoded by SEEH1573_RS40855 or WP_000922422.1. MetaNetX MNXR80501.
- CDP-1,2-diisoheptadecanoylglycerol (15-methyl-hexadecanoyl, iso-C17) + Glycerol 3-phosphate => CMP + H+ + Phosphatidylglycerophosphate (15-methyl-hexadecanoyl, iso-C17) in the cytosol. isoheptadecanoyl-CDPdiacylglycerolsn-glycerol-3-phosphate 3-phosphatidyltransferase (EC 2.7.8.5), encoded by WP_001160192.1 or SEEH1573_RS47605. MetaNetX MNXR28716.
- H2O + Phosphatidylglycerophosphate (15-methyl-hexadecanoyl, iso-C17) => Phosphatidylglycerol (15-methyl-hexadecanoyl, iso-C17) + phosphate in the cytosol. isoheptadecanoyl-Phosphatidylglycerophosphate phosphohydrolase (EC 3.1.3.27), encoded by (WP_000154063.1 or SEEH1573_RS35625) or (SEEH1573_RS41580 or WP_000948651.1). MetaNetX MNXR28722.
- CDP-1,2-diisoheptadecanoylglycerol (15-methyl-hexadecanoyl, iso-C17) + L-serine => CMP + H+ + Phosphatidylserine (15-methyl-hexadecanoyl, iso-C17) in the cytosol. isoheptadecanoyl-CDPdiacylglycerol-serine O-phosphatidyltransferase (EC 2.7.8.8), encoded by SEEH1573_RS45040. MetaNetX MNXR28683.
- H+ + Phosphatidylserine (15-methyl-hexadecanoyl, iso-C17) => CO2 + Phosphatidylethanolamine (15-methyl-hexadecanoyl, iso-C17) in the cytosol. isoheptadecanoyl-phosphatidylserine decarboxylase (EC 4.1.1.65), encoded by SEEH1573_RS48440. MetaNetX MNXR28689.
- Glycerol 3-phosphate + NAD+ <=> Dihydroxyacetone phosphate + H+ + NADH in the cytosol. Glycerol-3-Phosphate Dehydrogenase (NAD) (EC 1.1.1.94), encoded by SEEH1573_RS44850 or SEEH1573_RS44850. MetaNetX MNXR2438.
- Dihydroxyacetone phosphate + H2O => glycerone + phosphate in the cytosol. Alkaline Phosphatase (EC 3.1.3.1), encoded by WP_000985539.1 or WP_000217908.1. MetaNetX MNXR662.
- Acyl coenzyme A + Dihydroxyacetone phosphate <=> 1-acylglycerone 3-phosphate(2-) + CoA + H+ in the cytosol. Acyl-CoA:glycerone-phosphate O-acyltransferase, encoded by SEEH1573_RS27670 or WP_001122767.1.
- Glycerol 3-phosphate + NADP+ => Dihydroxyacetone phosphate + H+ + NADPH in the cytosol. glycerol-3-phosphate dehydrogenase (NADP) (EC 1.1.1.94), encoded by SEEH1573_RS44850 or SEEH1573_RS44850. Rhea 11099; KEGG R00844; MetaNetX MNXR99877.
- Glycerol 3-phosphate + Ubiquinone-8 => Dihydroxyacetone phosphate + Ubiquinol-8 in the cytosol. glycerol-3-phosphate dehydrogenase (ubiquinone-8) (EC 1.1.99.5), encoded by WP_000448179.1. MetaNetX MNXR69074.
- Glycerol 3-phosphate + Menaquinone 8 => Dihydroxyacetone phosphate + Menaquinol 8 in the cytosol. glycerol-3-phosphate dehydrogenase (menaquinone-8) (EC 1.1.99.5), encoded by SEEH1573_RS34690 or (SEEH1573_RS30400 and (WP_000667146.1 or SEEH1573_RS30405)). MetaNetX MNXR26706.
- 2-Demethylmenaquinone 8 + Glycerol 3-phosphate => 2-Demethylmenaquinol 8 + Dihydroxyacetone phosphate in the cytosol. glycerol-3-phosphate dehydrogenase (demethylmenaquinone-8) (EC 1.1.99.5), encoded by SEEH1573_RS34690 or ((WP_000667146.1 or SEEH1573_RS30405) and SEEH1573_RS30400). MetaNetX MNXR69075.
- FAD + Glycerol 3-phosphate => Dihydroxyacetone phosphate + FADH2 in the cytosol. glycerol 3 phosphate dehydrogenase FAD irreversible, encoded by (WP_000667146.1 or SEEH1573_RS30405) or SEEH1573_RS34690 or SEEH1573_RS30400 or WP_000448179.1.
- CDP-1,2-ditetradecanoylglycerol + L-serine => CMP + H+ + phosphatidylserine (ditetradecanoyl, n-C14:0) in the cytosol. Phosphatidylserine syntase (n-C14:0) (EC 2.7.8.8), encoded by SEEH1573_RS45040. MetaNetX MNXR69813.
- H+ + phosphatidylserine (ditetradecanoyl, n-C14:0) => CO2 + phosphatidylethanolamine (ditetradecanoyl, n-C14:0) in the cytosol. Phosphatidylserine decarboxylase (n-C14:0) (EC 4.1.1.65), encoded by SEEH1573_RS48440. MetaNetX MNXR69802.
- N-Acyl-L-amino acid + H2O <=> R total + H+ + L-2-Amino acid in the cytosol. N-Acyl-L-amino-acid amidohydrolase, encoded by WP_001277825.1.
- ATP + CoA + Pimelate => AMP + Pimeloyl-CoA + Diphosphate in the cytosol. 6-carboxyhexanoate-CoA ligase (EC 6.2.1.14), no gene assigned. MetaNetX MNXR1141.
- 1,2-Diacyl-sn-glycerol (didodecanoyl, n-C12:0) + ATP => ADP + H+ + 1,2-didodecanoyl-sn-glycerol 3-phosphate in the cytosol. diacylglycerol kinase (n-C12:0) (EC 2.7.1.107), encoded by WP_000002900.1 or SEEH1573_RS27935. MetaNetX MNXR94179.
- 1,2-Diacyl-sn-glycerol (ditetradecanoyl, n-C14:0) + ATP => ADP + H+ + 1,2-ditetradecanoyl-sn-glycerol 3-phosphate in the cytosol. diacylglycerol kinase (n-C14:0) (EC 2.7.1.107), encoded by SEEH1573_RS27935 or WP_000002900.1. MetaNetX MNXR94180.
- 1,2-Diacyl-sn-glycerol (ditetradec-7-enoyl, n-C14:1) + ATP => ADP + H+ + 1,2-ditetradec-7-enoyl-sn-glycerol 3-phosphate in the cytosol. diacylglycerol kinase (n-C14:1) (EC 2.7.1.107), encoded by SEEH1573_RS27935 or WP_000002900.1. MetaNetX MNXR94181.
- 1,2-Diacyl-sn-glycerol (dihexadecanoyl, n-C16:0) + ATP => ADP + H+ + 1,2-dihexadecanoyl-sn-glycerol 3-phosphate in the cytosol. diacylglycerol kinase (n-C16:0) (EC 2.7.1.107), encoded by WP_000002900.1 or SEEH1573_RS27935. MetaNetX MNXR82117.
- 1,2-Diacyl-sn-glycerol (dihexadec-9-enoyl, n-C16:1) + ATP => ADP + H+ + 1,2-dihexadec-9-enoyl-sn-glycerol 3-phosphate in the cytosol. diacylglycerol kinase (n-C16:1) (EC 2.7.1.107), encoded by SEEH1573_RS27935 or WP_000002900.1. MetaNetX MNXR94182.
- 1,2-Diacyl-sn-glycerol (dioctadecanoyl, n-C18:0) + ATP => ADP + H+ + 1,2-dioctadecanoyl-sn-glycerol 3-phosphate in the cytosol. diacylglycerol kinase (n-C18:0) (EC 2.7.1.107), encoded by WP_000002900.1 or SEEH1573_RS27935. MetaNetX MNXR94183.
- 1,2-Diacyl-sn-glycerol (dioctadec-11-enoyl, n-C18:1) + ATP => ADP + H+ + 1,2-dioctadec-11-enoyl-sn-glycerol 3-phosphate in the cytosol. diacylglycerol kinase (n-C18:1) (EC 2.7.1.107), encoded by SEEH1573_RS27935 or WP_000002900.1. MetaNetX MNXR94184.
- (2-Aminoethyl)phosphonate + CTP + H+ => CMP-2-aminoethylphosphonate + Diphosphate in the cytosol. Ethanolamine-Phosphate Cytidylyltransferase (EC 2.7.7.14), encoded by SEEH1573_RS45395.
- sn-Glycero-3-phosphocholine + H2O => Choline + Glycerol 3-phosphate + H+ in the cytosol. Glycerophosphodiester Phosphodiesterase (Glycerophosphocholine) (EC 3.1.4.2, 3.1.4.46), encoded by (WP_000073543.1 or WP_000858952.1 or SEEH1573_RS34820) or SEEH1573_RS30390. Rhea 16064; KEGG R01030; MetaNetX MNXR100410.
- Choline + NADP+ <=> betaine aldehyde + H+ + NADPH in the cytosol. Choline dehydrogenase (NADP), encoded by SEEH1573_RS40345 or WP_000864920.1 or SEEH1573_RS41095 or WP_000152574.1 or SEEH1573_RS41395.
- cholesterol + Phosphatidylcholine => lysophosphatidylcholine + cholesterol ester in the cytosol. Phosphatidylcholine:Sterol O-Acyltransferase (EC 2.3.1.43), encoded by SEEH1573_RS34305 or WP_000118955.1. Rhea 21207; KEGG R02114.
- 2-Acyl-Sn-Glycero-3-Phosphocholine <=> lysophosphatidylcholine in the cytosol. Lysolecithin 2,3-acylmutase, encoded by WP_000071169.1 or SEEH1573_RS47115.
- 1,2-Dianteisoheptadecanoyl-sn-glycerol + ATP => ADP + H+ + 1,2-dianteisoheptadecanoyl-sn-glycerol 3-phosphate (14-methyl-hexadecanoyl, anteiso-C17) in the cytosol. anteisoheptadecanoyl-Diacylglycerol kinase (EC 2.7.1.107), encoded by SEEH1573_RS27935 or WP_000002900.1. MetaNetX MNXR28711.
- 1,2-Dianteisopentadecanoyl-sn-glycerol + ATP => ADP + H+ + 1,2-dianteisopentadecanoyl-sn-glycerol 3-phosphate (12-methyl-tetradecanoyl, anteiso-C15) in the cytosol. anteisopentadecanoyl-Diacylglycerol kinase (EC 2.7.1.107), encoded by SEEH1573_RS27935 or WP_000002900.1. MetaNetX MNXR28714.
- 1,2-Diisoheptadecanoyl-sn-glycerol + ATP => ADP + H+ + 1,2-diisoheptadecanoyl-sn-glycerol 3-phosphate (15-methyl-hexadecanoyl, iso-C17) in the cytosol. isoheptadecanoyl-Diacylglycerol kinase (EC 2.7.1.107), encoded by SEEH1573_RS27935 or WP_000002900.1. MetaNetX MNXR28710.
- 1,2-Diisohexadecanoyl-sn-glycerol + ATP => ADP + H+ + 1,2-diisohexadecanoyl-sn-glycerol 3-phosphate (14-methyl-pentadecanoyl, iso-C16) in the cytosol. isohexadecanoyl-Diacylglycerol kinase (EC 2.7.1.107), encoded by SEEH1573_RS27935 or WP_000002900.1. MetaNetX MNXR28715.
- 1,2-Diisopentadecanoyl-sn-glycerol + ATP => ADP + H+ + 1,2-diisopentadecanoyl-sn-glycerol 3-phosphate (13-methyl-tetradecanoyl, iso-C15) in the cytosol. isopentadecanoyl-Diacylglycerol kinase (EC 2.7.1.107), encoded by SEEH1573_RS27935 or WP_000002900.1. MetaNetX MNXR28713.
- 1,2-Diisotetradecanoyl-sn-glycerol + ATP => ADP + H+ + 1,2-diisotetradecanoyl-sn-glycerol 3-phosphate (12-methyl-tridecanoyl, iso-C14) in the cytosol. isotetradecanoyl-Diacylglycerol kinase (EC 2.7.1.107), encoded by WP_000002900.1 or SEEH1573_RS27935. MetaNetX MNXR28712.
- 1-Acyl-sn-glycero-3-phosphoethanolamine (n-C12:0) + H2O => laurate + sn-Glycero-3-phosphoethanolamine + H+ in the cytosol. Lysophospholipase L1 (2-acylglycerophosphoethanolamine, n-C12:0) (EC 3.1.1.5), encoded by WP_000487686.1 or SEEH1573_RS37380. MetaNetX MNXR94194.
- sn-Glycero-3-phosphoethanolamine + H2O => Ethanolamine + Glycerol 3-phosphate + H+ in the cytosol. Glycerophosphodiester phosphodiesterase (Glycerophosphoethanolamine) (EC 3.1.4.46), encoded by (WP_000858952.1 or WP_000073543.1 or SEEH1573_RS34820) or SEEH1573_RS30390. MetaNetX MNXR2803.
- 1-Acyl-sn-glycero-3-phosphoethanolamine (n-C14:0) + H2O => sn-Glycero-3-phosphoethanolamine + H+ + tetradecanoate (n-C14:0) in the cytosol. Lysophospholipase L1 (2-acylglycerophosphoethanolamine, n-C14:0) (EC 3.1.1.5), encoded by SEEH1573_RS37380 or WP_000487686.1. MetaNetX MNXR3277.
- 1-Acyl-sn-glycero-3-phosphoethanolamine (n-C14:1) + H2O => sn-Glycero-3-phosphoethanolamine + H+ + tetradecenoate (n-C14:1) in the cytosol. Lysophospholipase L1 (2-acylglycerophosphoethanolamine, n-C14:1) (EC 3.1.1.5), encoded by WP_000487686.1 or SEEH1573_RS37380. MetaNetX MNXR94195.
- 1-Acyl-sn-glycero-3-phosphoethanolamine (n-C16:0) + H2O => sn-Glycero-3-phosphoethanolamine + H+ + Hexadecanoate (n-C16:0) in the cytosol. Lysophospholipase L1 (2-acylglycerophosphoethanolamine, n-C16:0) (EC 3.1.1.5), encoded by WP_000487686.1 or SEEH1573_RS37380. MetaNetX MNXR3279.
- 1-Acyl-sn-glycero-3-phosphoethanolamine (n-C16:1) + H2O => sn-Glycero-3-phosphoethanolamine + H+ + Hexadecenoate (n-C16:1) in the cytosol. Lysophospholipase L1 (2-acylglycerophosphoethanolamine, n-C16:1) (EC 3.1.1.5), encoded by WP_000487686.1 or SEEH1573_RS37380. MetaNetX MNXR94196.
- 1-Acyl-sn-glycero-3-phosphoethanolamine (n-C18:0) + H2O => sn-Glycero-3-phosphoethanolamine + H+ + octadecanoate (n-C18:0) in the cytosol. Lysophospholipase L1 (2-acylglycerophosphoethanolamine, n-C18:0) (EC 3.1.1.5), encoded by WP_000487686.1 or SEEH1573_RS37380. MetaNetX MNXR80382.
- 1-Acyl-sn-glycero-3-phosphoethanolamine (n-C18:1) + H2O => sn-Glycero-3-phosphoethanolamine + H+ + octadecenoate (n-C18:1) in the cytosol. Lysophospholipase L1 (2-acylglycerophosphoethanolamine, n-C18:1) (EC 3.1.1.5), encoded by SEEH1573_RS37380 or WP_000487686.1. MetaNetX MNXR80383.
- 1-Acyl-sn-glycero-3-phosphoglycerol (n-C12:0) + H2O => laurate + Glycerophosphoglycerol + H+ in the cytosol. Lysophospholipase L1 (2-acylglycerophosphoglycerol, n-C12:0) (EC 3.1.1.5), encoded by SEEH1573_RS37380 or WP_000487686.1. MetaNetX MNXR94197.
- Glycerophosphoglycerol + H2O => Glycerol 3-phosphate + Glycerol + H+ in the cytosol. Glycerophosphodiester phosphodiesterase (Glycerophosphoglycerol) (EC 3.1.4.46), encoded by (WP_000073543.1 or WP_000858952.1 or SEEH1573_RS34820) or SEEH1573_RS30390. MetaNetX MNXR69183.
- 1-Acyl-sn-glycero-3-phosphoglycerol (n-C14:0) + H2O => Glycerophosphoglycerol + H+ + tetradecanoate (n-C14:0) in the cytosol. Lysophospholipase L1 (2-acylglycerophosphoglycerol, n-C14:0) (EC 3.1.1.5), encoded by WP_000487686.1 or SEEH1573_RS37380. MetaNetX MNXR94198.
- 1-Acyl-sn-glycero-3-phosphoglycerol (n-C14:1) + H2O => Glycerophosphoglycerol + H+ + tetradecenoate (n-C14:1) in the cytosol. Lysophospholipase L1 (2-acylglycerophosphoglycerol, n-C14:1) (EC 3.1.1.5), encoded by SEEH1573_RS37380 or WP_000487686.1. MetaNetX MNXR94199.
- 1-Acyl-sn-glycero-3-phosphoglycerol (n-C16:0) + H2O => Glycerophosphoglycerol + H+ + Hexadecanoate (n-C16:0) in the cytosol. Lysophospholipase L1 (2-acylglycerophosphoglycerol, n-C16:0) (EC 3.1.1.5), encoded by SEEH1573_RS37380 or WP_000487686.1. MetaNetX MNXR94200.
- 1-Acyl-sn-glycero-3-phosphoglycerol (n-C16:1) + H2O => Glycerophosphoglycerol + H+ + Hexadecenoate (n-C16:1) in the cytosol. Lysophospholipase L1 (2-acylglycerophosphoglycerol, n-C16:1) (EC 3.1.1.5), encoded by SEEH1573_RS37380 or WP_000487686.1. MetaNetX MNXR94201.
- 1-Acyl-sn-glycero-3-phosphoglycerol (n-C18:0) + H2O => Glycerophosphoglycerol + H+ + octadecanoate (n-C18:0) in the cytosol. Lysophospholipase L1 (2-acylglycerophosphoglycerol, n-C18:0) (EC 3.1.1.5), encoded by WP_000487686.1 or SEEH1573_RS37380. MetaNetX MNXR94202.
- 1-Acyl-sn-glycero-3-phosphoglycerol (n-C18:1) + H2O => Glycerophosphoglycerol + H+ + octadecenoate (n-C18:1) in the cytosol. Lysophospholipase L1 (2-acylglycerophosphoglycerol, n-C18:1) (EC 3.1.1.5), encoded by WP_000487686.1 or SEEH1573_RS37380. MetaNetX MNXR69346.
- 2-dodecanoyl-sn-glycerol 3-phosphate + H2O => laurate + Glycerol 3-phosphate + 2 H+ in the cytosol. Lysophospholipase L2 (2-acylglycerophosphotidate, n-C12:0) (EC 3.1.1.5), encoded by SEEH1573_RS37380 or WP_000487686.1. MetaNetX MNXR69347.
- 2-tetradecanoyl-sn-glycerol 3-phosphate + H2O => Glycerol 3-phosphate + 2 H+ + tetradecanoate (n-C14:0) in the cytosol. Lysophospholipase L2 (2-acylglycerophosphotidate, n-C14:0) (EC 3.1.1.5), encoded by SEEH1573_RS37380 or WP_000487686.1. MetaNetX MNXR69348.
- 2-tetradec-7-enoyl-sn-glycerol 3-phosphate + H2O => Glycerol 3-phosphate + 2 H+ + tetradecenoate (n-C14:1) in the cytosol. Lysophospholipase L2 (2-acylglycerophosphotidate, n-C14:1) (EC 3.1.1.5), encoded by SEEH1573_RS37380 or WP_000487686.1. MetaNetX MNXR69349.
- 2-hexadecanoyl-sn-glycerol 3-phosphate + H2O => Glycerol 3-phosphate + 2 H+ + Hexadecanoate (n-C16:0) in the cytosol. Lysophospholipase L2 (2-acylglycerophosphotidate, n-C16:0) (EC 3.1.1.5), encoded by SEEH1573_RS37380 or WP_000487686.1. MetaNetX MNXR83224.
- 2-hexadec-9-enoyl-sn-glycerol 3-phosphate + H2O => Glycerol 3-phosphate + 2 H+ + Hexadecenoate (n-C16:1) in the cytosol. Lysophospholipase L2 (2-acylglycerophosphotidate, n-C16:1) (EC 3.1.1.5), encoded by WP_000487686.1 or SEEH1573_RS37380. MetaNetX MNXR80385.
- 2-octadecanoyl-sn-glycerol 3-phosphate + H2O => Glycerol 3-phosphate + 2 H+ + octadecanoate (n-C18:0) in the cytosol. Lysophospholipase L2 (2-acylglycerophosphotidate, n-C18:0) (EC 3.1.1.5), encoded by SEEH1573_RS37380 or WP_000487686.1. MetaNetX MNXR83225.
- 2-octadec-11-enoyl-sn-glycerol 3-phosphate + H2O => Glycerol 3-phosphate + 2 H+ + octadecenoate (n-C18:1) in the cytosol. Lysophospholipase L2 (2-acylglycerophosphotidate, n-C18:1) (EC 3.1.1.5), encoded by WP_000487686.1 or SEEH1573_RS37380. MetaNetX MNXR69352.
- 2-Acyl-sn-glycero-3-phosphoethanolamine (n-C12:0) + H2O => laurate + sn-Glycero-3-phosphoethanolamine + H+ in the cytosol. Lysophospholipase L2 (2-acylglycerophosphoethanolamine, n-C12:0) (EC 3.1.1.5), encoded by WP_000487686.1 or SEEH1573_RS37380. MetaNetX MNXR94217.
- 2-Acyl-sn-glycero-3-phosphoethanolamine (n-C14:0) + H2O => sn-Glycero-3-phosphoethanolamine + H+ + tetradecanoate (n-C14:0) in the cytosol. Lysophospholipase L2 (2-acylglycerophosphoethanolamine, n-C14:0) (EC 3.1.1.5), encoded by WP_000487686.1 or SEEH1573_RS37380. MetaNetX MNXR3312.
- 2-Acyl-sn-glycero-3-phosphoethanolamine (n-C14:1) + H2O => sn-Glycero-3-phosphoethanolamine + H+ + tetradecenoate (n-C14:1) in the cytosol. Lysophospholipase L2 (2-acylglycerophosphoethanolamine, n-C14:1) (EC 3.1.1.5), encoded by SEEH1573_RS37380 or WP_000487686.1. MetaNetX MNXR94218.
- 2-Acyl-sn-glycero-3-phosphoethanolamine (n-C16:0) + H2O => sn-Glycero-3-phosphoethanolamine + H+ + Hexadecanoate (n-C16:0) in the cytosol. Lysophospholipase L2 (2-acylglycerophosphoethanolamine, n-C16:0) (EC 3.1.1.5), encoded by SEEH1573_RS37380 or WP_000487686.1. MetaNetX MNXR69370.
- 2-Acyl-sn-glycero-3-phosphoethanolamine (n-C16:1) + H2O => sn-Glycero-3-phosphoethanolamine + H+ + Hexadecenoate (n-C16:1) in the cytosol. Lysophospholipase L2 (2-acylglycerophosphoethanolamine, n-C16:1) (EC 3.1.1.5), encoded by SEEH1573_RS37380 or WP_000487686.1. MetaNetX MNXR94219.
- 2-Acyl-sn-glycero-3-phosphoethanolamine (n-C18:0) + H2O => sn-Glycero-3-phosphoethanolamine + H+ + octadecanoate (n-C18:0) in the cytosol. Lysophospholipase L2 (2-acylglycerophosphoethanolamine, n-C18:0) (EC 3.1.1.5), encoded by WP_000487686.1 or SEEH1573_RS37380. MetaNetX MNXR69371.
- 2-Acyl-sn-glycero-3-phosphoethanolamine (n-C18:1) + H2O => sn-Glycero-3-phosphoethanolamine + H+ + octadecenoate (n-C18:1) in the cytosol. Lysophospholipase L2 (2-acylglycerophosphoethanolamine, n-C18:1) (EC 3.1.1.5), encoded by SEEH1573_RS37380 or WP_000487686.1. MetaNetX MNXR94220.
- 2-Acyl-sn-glycero-3-phosphoglycerol (n-C12:0) + H2O => laurate + Glycerophosphoglycerol + H+ in the cytosol. Lysophospholipase L2 (2-acylglycerophosphoglycerol, n-C12:0) (EC 3.1.1.5), encoded by SEEH1573_RS37380 or WP_000487686.1. MetaNetX MNXR94221.
- 2-Acyl-sn-glycero-3-phosphoglycerol (n-C14:0) + H2O => Glycerophosphoglycerol + H+ + tetradecanoate (n-C14:0) in the cytosol. Lysophospholipase L2 (2-acylglycerophosphoglycerol, n-C14:0) (EC 3.1.1.5), encoded by SEEH1573_RS37380 or WP_000487686.1. MetaNetX MNXR94222.
- 2-Acyl-sn-glycero-3-phosphoglycerol (n-C14:1) + H2O => Glycerophosphoglycerol + H+ + tetradecenoate (n-C14:1) in the cytosol. Lysophospholipase L2 (2-acylglycerophosphoglycerol, n-C14:1) (EC 3.1.1.5), encoded by SEEH1573_RS37380 or WP_000487686.1. MetaNetX MNXR94223.
- 2-Acyl-sn-glycero-3-phosphoglycerol (n-C16:0) + H2O => Glycerophosphoglycerol + H+ + Hexadecanoate (n-C16:0) in the cytosol. Lysophospholipase L2 (2-acylglycerophosphoglycerol, n-C16:0) (EC 3.1.1.5), encoded by WP_000487686.1 or SEEH1573_RS37380. MetaNetX MNXR94224.
- 2-Acyl-sn-glycero-3-phosphoglycerol (n-C16:1) + H2O => Glycerophosphoglycerol + H+ + Hexadecenoate (n-C16:1) in the cytosol. Lysophospholipase L2 (2-acylglycerophosphoglycerol, n-C16:1) (EC 3.1.1.5), encoded by SEEH1573_RS37380 or WP_000487686.1. MetaNetX MNXR94225.
- 2-Acyl-sn-glycero-3-phosphoglycerol (n-C18:0) + H2O => Glycerophosphoglycerol + H+ + octadecanoate (n-C18:0) in the cytosol. Lysophospholipase L2 (2-acylglycerophosphoglycerol, n-C18:0) (EC 3.1.1.5), encoded by WP_000487686.1 or SEEH1573_RS37380. MetaNetX MNXR94226.
- 2-Acyl-sn-glycero-3-phosphoglycerol (n-C18:1) + H2O => Glycerophosphoglycerol + H+ + octadecenoate (n-C18:1) in the cytosol. Lysophospholipase L2 (2-acylglycerophosphoglycerol, n-C18:1) (EC 3.1.1.5), encoded by WP_000487686.1 or SEEH1573_RS37380. MetaNetX MNXR94227.
- H2O + Serine phosphoethanolamine <=> O-phosphonatoethanaminium(1-) + H+ + L-serine in the cytosol. Serine-phosphoethanolamine ethanolaminephosphohydrolase, encoded by SEEH1573_RS39245 or SEEH1573_RS44315.
- CTP + O-phosphonatoethanaminium(1-) + H+ => CDP-ethanolamine(1-) + Diphosphate in the cytosol. Phosphoethanolamine Cytidyltransferase (EC 2.7.7.14), encoded by SEEH1573_RS45395. Rhea 24595; KEGG R02038; MetaNetX MNXR102498.
- 1-alkyl 2-acylglycerol + CDP-ethanolamine(1-) + H+ => 1-alkyl 2-acylglycerol 3-phosphoethanolamine + CMP + H2O in the cytosol. Alkyl Acylglycerol Phosphoethanolamine Transferase, encoded by SEEH1573_RS31645 or WP_000964138.1.
- S-Adenosyl-L-methionine + O-phosphonatoethanaminium(1-) <=> N-methylethanolaminium phosphate(1-) + S-Adenosyl-L-homocysteine + H+ in the cytosol. S-Adenosyl-L-Methionine:Ethanolamine-Phosphate N-Methyltransferase (EC 2.1.1.103), encoded by WP_000138954.1. KEGG R02037; MetaNetX MNXR105345.
- N-methylethanolaminium phosphate(1-) + CTP + H+ <=> CDP-N-methylethanolamine + Diphosphate in the cytosol. CTP:N-methylethanolamine-phosphate cytidylyltransferase, encoded by WP_000741653.1 or SEEH1573_RS26560.